lane122s000539_shovill (franciscozorrilla/soil_auxo): Nucleotide Salvage Pathway
Organism: an organism or community that the file does not name
99 reactions and 54 genes.
The model file names no subsystems; reactions are grouped by the subsystem or pathway that their identifiers have in BiGG, VMH, KEGG or MetaCyc, so a group may be only a fragment of its pathway.

1. 2',3'-cyclic-nucleotide phosphodiesterase (UMP) (periplasm), EC 3.1.4.16
   2',3'-Cyclic UMP + H2O -> 3 UMP + H+  (periplasm)
   Genes: contig00004_133

2. 3'-nucleotidase (UMP) (periplasm), EC 3.1.3.6
   3 UMP + H2O -> Phosphate + Uridine  (periplasm)
   Genes: contig00004_133

3. 2',3'-cyclic-nucleotide phosphodiesterase (CMP) (periplasm), EC 3.1.4.16
   2',3'-Cyclic CMP + H2O -> 3 CMP + H+  (periplasm)
   Genes: contig00004_133

4. 3'-nucleotidase (CMP) (periplasm), EC 3.1.3.6
   3 CMP + H2O -> Cytidine + Phosphate  (periplasm)
   Genes: contig00004_133

5. 2',3'-cyclic-nucleotide phosphodiesterase (AMP) (periplasm), EC 3.1.4.16
   2',3'-Cyclic AMP + H2O -> 3 AMP + H+  (periplasm)
   Genes: contig00004_133

6. 3'-nucleotidase (AMP) (periplasm), EC 3.1.3.6
   3 AMP + H2O -> Adenosine + Phosphate  (periplasm)
   Genes: contig00004_133

7. 2',3'-cyclic-nucleotide phosphodiesterase (GMP) (periplasm), EC 3.1.4.16
   2',3'-Cyclic GMP + H2O -> Guanosine 3 phosphate + H+  (periplasm)
   Genes: contig00004_133

8. 3'-nucleotidase (GMP) (periplasm), EC 3.1.3.6
   Guanosine 3 phosphate + H2O -> Guanosine + Phosphate  (periplasm)
   Genes: contig00004_133

9. Adenylate kinase, EC 2.7.4.3
   AMP + ATP <-> 2 ADP  (cytosol)
   Genes: contig00026_55

10. ADPribose diphosphatase, EC 3.6.1.13
   ADPribose + H2O -> AMP + 2 H+ + Alpha-D-Ribose 5-phosphate  (cytosol)
   Genes: contig00004_28 or contig00005_78 or contig00008_136 or contig00012_31

11. ATP amine hydrolysis (spontaneous), EC 3.5.4.17, 3.5.4.18
   ATP + H2O + H+ -> ITP + Ammonium  (cytosol)
   Genes: none (spontaneous)

12. Nucleoside-triphosphatase (ITP), EC 3.6.1.5
   H2O + ITP -> H+ + IDP + Phosphate  (cytosol)
   Genes: contig00001_212 or contig00003_217

13. Nucleoside triphosphate pyrophosphorylase (itp), EC 3.6.1.-, 3.6.1.8, 3.6.1.9
   H2O + ITP -> H+ + IMP + Diphosphate  (cytosol)
   Genes: contig00029_37

14. 5'-nucleotidase (IMP), EC 3.1.3.5, 3.1.3.99
   H2O + IMP -> Inosine + Phosphate  (cytosol)
   Genes: contig00002_321

15. Purine-nucleoside phosphorylase (Inosine), EC 2.4.2.1, 2.4.2.15
   Inosine + Phosphate <-> Hypoxanthine + Alpha-D-Ribose 1-phosphate  (cytosol)
   Genes: contig00008_144 or contig00011_24

16. Hypoxanthine dehydrogenase, EC 1.17.1.4
   H2O + Hypoxanthine + NAD+ -> H+ + NADH + Xanthine  (cytosol)
   Genes: contig00014_33 or (contig00014_35 and contig00014_36) or (contig00014_34 and contig00014_35 and contig00014_36)

17. Purine-nucleoside phosphorylase (Xanthosine), EC 2.4.2.-, 2.4.2.1
   Phosphate + Xanthosine <-> Alpha-D-Ribose 1-phosphate + Xanthine  (cytosol)
   Genes: contig00008_144 or contig00011_24

18. Purine-nucleoside phosphorylase (Adenosine), EC 2.4.2.1
   Adenosine + Phosphate <-> Adenine + Alpha-D-Ribose 1-phosphate  (cytosol)
   Genes: contig00008_144 or contig00011_24

19. Adenine deaminase, EC 3.5.4.2
   Adenine + H2O + H+ -> Hypoxanthine + Ammonium  (cytosol)
   Genes: contig00005_147 or contig00015_46 or contig00025_59 or contig00033_2

20. Hypoxanthine phosphoribosyltransferase (Hypoxanthine), EC 2.4.2.8
   Hypoxanthine + 5-Phospho-alpha-D-ribose 1-diphosphate -> IMP + Diphosphate  (cytosol)
   Genes: contig00029_47

21. Purine-nucleoside phosphorylase (Deoxyinosine), EC 2.4.2.1, 2.4.2.4
   Deoxyinosine + Phosphate <-> 2-Deoxy-D-ribose 1-phosphate + Hypoxanthine  (cytosol)
   Genes: contig00008_144 or contig00011_24

22. Deoxyuridine phosphorylase, EC 2.4.2.1, 2.4.2.2, 2.4.2.3, 2.4.2.4
   Deoxyuridine + Phosphate <-> 2-Deoxy-D-ribose 1-phosphate + Uracil  (cytosol)
   Genes: contig00008_145

23. Purine-nucleoside phosphorylase (Deoxyadenosine), EC 2.4.2.1
   Deoxyadenosine + Phosphate <-> 2-Deoxy-D-ribose 1-phosphate + Adenine  (cytosol)
   Genes: contig00008_144 or contig00011_24

24. Purine-nucleoside phosphorylase (Deoxyguanosine), EC 2.4.2.1, 2.4.2.4
   Deoxyguanosine + Phosphate <-> 2-Deoxy-D-ribose 1-phosphate + Guanine  (cytosol)
   Genes: contig00008_144 or contig00011_24

25. Thymidine phosphorylase, EC 2.4.2.2, 2.4.2.4
   Phosphate + Thymidine <-> 2-Deoxy-D-ribose 1-phosphate + Thymine  (cytosol)
   Genes: contig00008_145

26. Guanine deaminase, EC 3.5.4.3
   Guanine + H2O + H+ -> Ammonium + Xanthine  (cytosol)
   Genes: contig00005_146

27. Xanthine dehydrogenase, EC 1.17.1.4
   H2O + NAD+ + Xanthine -> H+ + NADH + Urate  (cytosol)
   Genes: contig00014_33 or (contig00014_35 and contig00014_36) or (contig00014_34 and contig00014_35 and contig00014_36)

28. Xanthine phosphoribosyltransferase, EC 2.4.2.22, 2.4.2.8
   5-Phospho-alpha-D-ribose 1-diphosphate + Xanthine -> Diphosphate + Xanthosine 5'-phosphate  (cytosol)
   Genes: contig00022_2

29. 5'-nucleotidase (XMP), EC 3.1.3.5
   H2O + Xanthosine 5'-phosphate -> Phosphate + Xanthosine  (cytosol)
   Genes: contig00002_321 or contig00002_408

30. Guanine phosphoribosyltransferase, EC 2.4.2.22, 2.4.2.7, 2.4.2.8
   Guanine + 5-Phospho-alpha-D-ribose 1-diphosphate -> GMP + Diphosphate  (cytosol)
   Genes: contig00029_47

31. Guanylate kinase (GMP:ATP), EC 2.7.4.8
   ATP + GMP <-> ADP + GDP  (cytosol)
   Genes: contig00003_207

32. 5'-nucleotidase (GMP), EC 3.1.3.5
   GMP + H2O -> Guanosine + Phosphate  (cytosol)
   Genes: contig00002_321 or contig00002_408

33. Purine-nucleoside phosphorylase (Guanosine), EC 2.4.2.1, 2.4.2.15
   Guanosine + Phosphate <-> Guanine + Alpha-D-Ribose 1-phosphate  (cytosol)
   Genes: contig00008_144 or contig00011_24

34. Pyrimidine-nucleoside phosphorylase (uracil), EC 2.4.2.2, 2.4.2.3
   Phosphate + Uridine <-> Alpha-D-Ribose 1-phosphate + Uracil  (cytosol)
   Genes: contig00008_145

35. Pyrimidine oxygenase
   H+ + NADH + O2 + Uracil -> NAD+ + Ureidoacrylate peracid  (cytosol)
   Genes: contig00023_34

36. Peroxyureidoacrylate hydrolase, EC 3.5.1.110
   H2O + Ureidoacrylate peracid -> Carbamate + H+ + Peroxyaminoacrylate  (cytosol)
   Genes: contig00030_45

37. Carbamate deaminase, EC 3.5.1.110, 4.2.1.104
   Carbamate + 2 H+ -> CO2 + Ammonium  (cytosol)
   Genes: none (spontaneous)

38. Peroxyaminoacrylate reductase
   NADH + Peroxyaminoacrylate -> 3-Aminoacrylate + H2O + NAD+  (cytosol)
   Genes: contig00029_23

39. 3-aminoacrylate hydrolase, EC 3.5.1.-
   3-Aminoacrylate + H2O + H+ -> Malonate semialdehyde + Ammonium  (cytosol)
   Genes: contig00006_37

40. Uracil phosphoribosyltransferase, EC 2.4.2.9
   5-Phospho-alpha-D-ribose 1-diphosphate + Uracil -> Diphosphate + UMP  (cytosol)
   Genes: contig00002_100 or contig00003_192

41. 5'-nucleotidase (UMP), EC 3.1.3.5
   H2O + UMP -> Phosphate + Uridine  (cytosol)
   Genes: contig00002_321 or contig00002_408 or contig00036_30

42. Uridine kinase  ATPUridine, EC 2.7.1.213, 2.7.1.48
   ATP + Uridine -> ADP + H+ + UMP  (cytosol)
   Genes: contig00001_544 or contig00009_75

43. UMP kinase, EC 2.7.4.14, 2.7.4.22, 2.7.4.4
   ATP + UMP <-> ADP + UDP  (cytosol)
   Genes: contig00003_264 or contig00010_87

44. Uridine kinase (GTP:Uridine), EC 2.7.1.48
   GTP + Uridine -> GDP + H+ + UMP  (cytosol)
   Genes: contig00001_544 or contig00009_75

45. Adenine phosphoribosyltransferase, EC 2.4.2.7, 2.4.2.8
   Adenine + 5-Phospho-alpha-D-ribose 1-diphosphate -> AMP + Diphosphate  (cytosol)
   Genes: contig00001_451

46. Cytosine deaminase, EC 3.5.4.1
   Cytosine + H2O + H+ -> Ammonium + Uracil  (cytosol)
   Genes: contig00015_32

47. Cytidylate kinase (CMP), EC 2.7.4.14, 2.7.4.25
   ATP + CMP <-> ADP + CDP  (cytosol)
   Genes: contig00010_87

48. Nucleoside-diphosphate kinase (ATP:CDP), EC 2.7.4.6
   ATP + CDP <-> ADP + CTP  (cytosol)
   Genes: contig00010_66

49. Nucleoside-triphosphatase (CTP), EC 3.6.1.15, 3.6.1.5
   CTP + H2O -> CDP + H+ + Phosphate  (cytosol)
   Genes: contig00003_217

50. Ribonucleoside-diphosphate reductase (CDP), EC 1.17.4.1
   CDP + Reduced thioredoxin -> DCDP + H2O + Oxidized thioredoxin  (cytosol)
   Genes: contig00001_216 or contig00004_54 or contig00007_86 or contig00008_56

51. Cytidylate kinase (dCMP), EC 2.7.4.13, 2.7.4.14, 2.7.4.25
   ATP + DCMP <-> ADP + DCDP  (cytosol)
   Genes: contig00010_87

52. Nucleoside-diphosphate kinase (ATP:dCDP), EC 2.7.4.6
   ATP + DCDP <-> ADP + DCTP  (cytosol)
   Genes: contig00010_66

53. Nucleoside triphosphate pyrophosphorylase (dctp), EC 3.6.1.12, 3.6.1.65, 3.6.1.9
   DCTP + H2O -> DCMP + H+ + Diphosphate  (cytosol)
   Genes: contig00002_227 or contig00029_37 or contig00072_1

54. 5'-nucleotidase (dCMP), EC 3.1.3.5, 3.1.3.89
   DCMP + H2O -> Deoxycytidine + Phosphate  (cytosol)
   Genes: contig00002_408

55. Deoxycytidine deaminase, EC 3.5.4.5
   Deoxycytidine + H2O + H+ -> Deoxyuridine + Ammonium  (cytosol)
   Genes: contig00001_604

56. Deoxyuridine kinase (ATP:Deoxyuridine), EC 2.7.1.145, 2.7.1.21
   ATP + Deoxyuridine -> ADP + DUMP + H+  (cytosol)
   Genes: contig00002_89

57. 5'-nucleotidase (dUMP), EC 3.1.3.5, 3.1.3.89
   DUMP + H2O -> Deoxyuridine + Phosphate  (cytosol)
   Genes: contig00002_408 or contig00036_30

58. Thymidylate synthase, EC 2.1.1.45
   DUMP + 5,10-Methylenetetrahydrofolate -> 7,8-Dihydrofolate + DTMP  (cytosol)
   Genes: contig00011_71

59. DTMP kinase, EC 2.7.4.12, 2.7.4.13, 2.7.4.9
   ATP + DTMP <-> ADP + DTDP  (cytosol)
   Genes: contig00029_3

60. Nucleoside-diphosphate kinase (ATP:dTDP), EC 2.7.4.6
   ATP + DTDP <-> ADP + DTTP  (cytosol)
   Genes: contig00010_66

61. Nucleoside triphosphate pyrophosphorylase (dttp), EC 3.6.1.19, 3.6.1.9
   DTTP + H2O -> DTMP + H+ + Diphosphate  (cytosol)
   Genes: contig00029_37

62. 5'-nucleotidase (dTMP), EC 3.1.3.35, 3.1.3.5, 3.1.3.89
   DTMP + H2O -> Phosphate + Thymidine  (cytosol)
   Genes: contig00002_408 or contig00036_30

63. Thymidine kinase (ATP:thymidine), EC 2.7.1.145, 2.7.1.21
   ATP + Thymidine -> ADP + DTMP + H+  (cytosol)
   Genes: contig00002_89

64. Uridylate kinase (dUMP), EC 2.7.4.13, 2.7.4.4, 2.7.4.9
   ATP + DUMP <-> ADP + DUDP  (cytosol)

65. Nucleoside-diphosphate kinase (ATP:dUDP), EC 2.7.4.6
   ATP + DUDP <-> ADP + DUTP  (cytosol)
   Genes: contig00010_66

66. Nucleoside triphosphate pyrophosphorylase (ctp), EC 3.6.1.65, 3.6.1.8, 3.6.1.9
   CTP + H2O -> CMP + H+ + Diphosphate  (cytosol)
   Genes: contig00002_227 or contig00029_37 or contig00072_1

67. Ribonucleoside triphosphate reductase  CTP, EC 1.17.4.2
   CTP + Reduced thioredoxin -> DCTP + H2O + Oxidized thioredoxin  (cytosol)
   Genes: contig00001_216

68. GTP amine hydrolysis (spontaneous)
   GTP + H2O + H+ -> Ammonium + XTP  (cytosol)
   Genes: none (spontaneous)

69. Nucleoside triphosphate pyrophosphorylase (xtp), EC 3.6.1.-, 3.6.1.66
   H2O + XTP -> H+ + Diphosphate + Xanthosine 5'-phosphate  (cytosol)
   Genes: contig00001_360

70. Nucleoside-diphosphate kinase (ATP:GDP), EC 2.7.4.6
   ATP + GDP <-> ADP + GTP  (cytosol)
   Genes: contig00010_66

71. Nucleoside-diphosphate kinase (ATP:UDP), EC 2.7.4.6
   ATP + UDP <-> ADP + UTP  (cytosol)
   Genes: contig00010_66

72. Nucleoside triphosphate pyrophosphorylase (utp), EC 3.6.1.8, 3.6.1.9
   H2O + UTP -> H+ + Diphosphate + UMP  (cytosol)
   Genes: contig00029_37

73. Ribonucleoside triphosphate reductase  UTP, EC 1.17.4.2
   Reduced thioredoxin + UTP -> DUTP + H2O + Oxidized thioredoxin  (cytosol)
   Genes: contig00001_216

74. Nicotinate-nucleotide adenylyltransferase, EC 2.7.7.1, 2.7.7.18
   ATP + H+ + Nicotinate D-ribonucleotide <-> Deamino-NAD+ + Diphosphate  (cytosol)
   Genes: contig00001_567

75. 5'-nucleotidase (CMP), EC 3.1.3.5, 3.1.3.91
   CMP + H2O -> Cytidine + Phosphate  (cytosol)
   Genes: contig00002_321 or contig00002_408

76. Cytidine deaminase, EC 3.5.4.5
   Cytidine + H2O + H+ -> Ammonium + Uridine  (cytosol)
   Genes: contig00001_604

77. ATP:cytidine 5'-phosphotransferase, EC 2.7.1.213, 2.7.1.48
   ATP + Cytidine -> ADP + CMP + H+  (cytosol)
   Genes: contig00001_544

78. Cytidine kinase (GTP), EC 2.7.1.213, 2.7.1.48
   Cytidine + GTP -> CMP + GDP + H+  (cytosol)
   Genes: contig00001_544 or contig00009_75

79. 5'-nucleotidase (AMP), EC 3.1.3.5
   AMP + H2O -> Adenosine + Phosphate  (cytosol)
   Genes: contig00002_321 or contig00002_408

80. Adenosine kinase, EC 2.7.1.20, 2.7.1.74
   Adenosine + ATP -> ADP + AMP + H+  (cytosol)
   Genes: contig00064_6

81. Nucleoside-triphosphatase (GTP), EC 3.6.1.15, 3.6.1.5, 3.6.5.1, 3.6.5.2, 3.6.5.3, 3.6.5.4, 3.6.5.5, 3.6.5.6
   GTP + H2O -> GDP + H+ + Phosphate  (cytosol)
   Genes: contig00003_217

82. Nucleoside triphosphate pyrophosphorylase (gtp), EC 3.6.1.-, 3.6.1.8, 3.6.1.9
   GTP + H2O -> GMP + H+ + Diphosphate  (cytosol)
   Genes: contig00012_100 or contig00029_37

83. Nucleoside triphosphate pyrophosphorylase (atp), EC 3.6.1.8, 3.6.1.9
   ATP + H2O -> AMP + H+ + Diphosphate  (cytosol)
   Genes: contig00029_37

84. Ribonucleoside-diphosphate reductase (ADP), EC 1.17.4.1
   ADP + Reduced thioredoxin -> DADP + H2O + Oxidized thioredoxin  (cytosol)
   Genes: contig00001_216 or contig00004_54 or contig00007_86 or contig00008_56

85. Deoxyadenylate kinase, EC 2.7.4.11, 2.7.4.13, 2.7.4.3
   ATP + DAMP <-> ADP + DADP  (cytosol)
   Genes: contig00026_55

86. Nucleoside-diphosphate kinase (ATP:dADP), EC 2.7.4.6
   ATP + DADP <-> ADP + DATP  (cytosol)
   Genes: contig00010_66

87. DATP amine hydrolysis (spontaneous)
   DATP + H2O + H+ -> DITP(4-) + Ammonium  (cytosol)
   Genes: none (spontaneous)

88. Nucleoside triphosphate pyrophosphorylase (ditp), EC 3.6.1.-, 3.6.1.66
   DITP(4-) + H2O -> DIMP C10H12N4O7P + H+ + Diphosphate  (cytosol)
   Genes: contig00001_360 or contig00029_37

89. 5'-nucleotidase (dIMP)
   DIMP C10H12N4O7P + H2O -> Deoxyinosine + Phosphate  (cytosol)

90. Nucleoside triphosphate pyrophosphorylase (datp), EC 3.6.1.19, 3.6.1.9
   DATP + H2O -> DAMP + H+ + Diphosphate  (cytosol)
   Genes: contig00012_100 or contig00029_37 or contig00072_1

91. 5'-nucleotidase (dAMP), EC 3.1.3.5, 3.1.3.89
   DAMP + H2O -> Deoxyadenosine + Phosphate  (cytosol)
   Genes: contig00002_408

92. Ribonucleoside-diphosphate reductase (GDP), EC 1.17.4.1
   GDP + Reduced thioredoxin -> DGDP + H2O + Oxidized thioredoxin  (cytosol)
   Genes: contig00001_216 or contig00004_54 or contig00007_86 or contig00008_56

93. Deoxyguanylate kinase (dGMP:ATP), EC 2.7.4.12, 2.7.4.13, 2.7.4.8
   ATP + DGMP <-> ADP + DGDP  (cytosol)
   Genes: contig00003_207

94. Nucleoside-diphosphate kinase (ATP:dGDP), EC 2.7.4.6
   ATP + DGDP <-> ADP + DGTP  (cytosol)
   Genes: contig00010_66

95. Nucleoside triphosphate pyrophosphorylase (dgtp), EC 3.6.1.-, 3.6.1.19, 3.6.1.9
   DGTP + H2O -> DGMP + H+ + Diphosphate  (cytosol)
   Genes: contig00012_100 or contig00029_37

96. 5'-nucleotidase (dGMP), EC 3.1.3.5, 3.1.3.89
   DGMP + H2O -> Deoxyguanosine + Phosphate  (cytosol)
   Genes: contig00002_408

97. Ribonucleoside-diphosphate reductase (UDP), EC 1.17.4.1
   Reduced thioredoxin + UDP -> DUDP + H2O + Oxidized thioredoxin  (cytosol)
   Genes: contig00001_216 or contig00004_54 or contig00007_86 or contig00008_56

98. Ribonucleoside triphosphate reductase  ATP, EC 1.17.4.2
   ATP + Reduced thioredoxin -> DATP + H2O + Oxidized thioredoxin  (cytosol)
   Genes: contig00001_216

99. Ribonucleoside triphosphate reductase  GTP, EC 1.17.4.2
   GTP + Reduced thioredoxin -> DGTP + H2O + Oxidized thioredoxin  (cytosol)
   Genes: contig00001_216